Reactions with no subsystem in Yarrowia lipolytica (part 9 of 10)
Subsystem of v4.1.2 (JBiaggi/GECKO), a genome-scale metabolic model of Yarrowia lipolytica. It holds 2002 reactions and 838 genes.

1686. 3-carboxy-4-methyl-2-oxopentanoate transport (reversible) (y001595_REV)
   (2S)-2-isopropyl-3-oxosuccinate [mitochondrion] => (2S)-2-isopropyl-3-oxosuccinate [cytoplasm]
   Note: Modeling reaction required for intercellular transport, gene unknown

1687. 3-methyl-2-oxopentanoate transport (y001596)
   (S)-3-methyl-2-oxopentanoate [cytoplasm] => (S)-3-methyl-2-oxopentanoate [mitochondrion]
   Note: Modeling reaction required for intercellular transport, gene unknown

1688. 3-methyl-2-oxopentanoate transport (reversible) (y001596_REV)
   (S)-3-methyl-2-oxopentanoate [mitochondrion] => (S)-3-methyl-2-oxopentanoate [cytoplasm]
   Note: Modeling reaction required for intercellular transport, gene unknown

1689. 3-methylbutanal transport (y001599)
   3-methylbutanal [cytoplasm] => 3-methylbutanal [extracellular]
   Note: Modeling reaction required for intercellular transport, gene unknown

1690. 3-methylbutanal transport (reversible) (y001599_REV)
   3-methylbutanal [extracellular] => 3-methylbutanal [cytoplasm]
   Note: Modeling reaction required for intercellular transport, gene unknown

1691. 3-methylbutanal transport (y001600)
   3-methylbutanal [cytoplasm] => 3-methylbutanal [mitochondrion]
   Note: Modeling reaction required for intercellular transport, gene unknown

1692. 3-methylbutanal transport (reversible) (y001600_REV)
   3-methylbutanal [mitochondrion] => 3-methylbutanal [cytoplasm]
   Note: Modeling reaction required for intercellular transport, gene unknown

1693. 3-octaprenyl-4-hydroxybenzoate transport (y001601)
   3-hexaprenyl-4-hydroxybenzoic acid [cytoplasm] => 3-hexaprenyl-4-hydroxybenzoic acid [mitochondrion]
   Note: Modeling reaction required for intercellular transport, gene unknown

1694. 3-octaprenyl-4-hydroxybenzoate transport (reversible) (y001601_REV)
   3-hexaprenyl-4-hydroxybenzoic acid [mitochondrion] => 3-hexaprenyl-4-hydroxybenzoic acid [cytoplasm]
   Note: Modeling reaction required for intercellular transport, gene unknown

1695. 4-hydroxy-2-oxoglutarate transport (y001609)
   4-hydroxy-2-oxoglutarate [cytoplasm] => 4-hydroxy-2-oxoglutarate [mitochondrion]
   Note: Modeling reaction required for intercellular transport, gene unknown

1696. 4-hydroxy-2-oxoglutarate transport (reversible) (y001609_REV)
   4-hydroxy-2-oxoglutarate [mitochondrion] => 4-hydroxy-2-oxoglutarate [cytoplasm]
   Note: Modeling reaction required for intercellular transport, gene unknown

1697. 4-hydroxy-2-oxoglutarate transport (y001610)
   4-hydroxy-2-oxoglutarate [cytoplasm] => 4-hydroxy-2-oxoglutarate [peroxisome]
   Note: Modeling reaction required for intercellular transport, gene unknown

1698. 4-hydroxy-2-oxoglutarate transport (reversible) (y001610_REV)
   4-hydroxy-2-oxoglutarate [peroxisome] => 4-hydroxy-2-oxoglutarate [cytoplasm]
   Note: Modeling reaction required for intercellular transport, gene unknown

1699. 4-hydroxybenzoate transport (y001611)
   4-hydroxybenzoate [cytoplasm] => 4-hydroxybenzoate [mitochondrion]
   Note: Modeling reaction required for intercellular transport, gene unknown

1700. 4-hydroxybenzoate transport (reversible) (y001611_REV)
   4-hydroxybenzoate [mitochondrion] => 4-hydroxybenzoate [cytoplasm]
   Note: Modeling reaction required for intercellular transport, gene unknown

1701. 7,8-diaminononanoate transport (y001628)
   7,8-diaminononanoate [extracellular] => 7,8-diaminononanoate [cytoplasm]
   Note: Modeling reaction required for intercellular transport, gene unknown

1702. 7,8-diaminononanoate transport (reversible) (y001628_REV)
   7,8-diaminononanoate [cytoplasm] => 7,8-diaminononanoate [extracellular]
   Note: Modeling reaction required for intercellular transport, gene unknown

1703. acetaldehyde transport (y001632)
   acetaldehyde [mitochondrion] => acetaldehyde [cytoplasm]
   Note: Modeling reaction required for intercellular transport, gene unknown

1704. acetaldehyde transport (reversible) (y001632_REV)
   acetaldehyde [cytoplasm] => acetaldehyde [mitochondrion]
   Note: Modeling reaction required for intercellular transport, gene unknown

1705. acetaldehyde transport (reversible) (y001633_REV)
   acetaldehyde [cytoplasm] => acetaldehyde [extracellular]
   Note: Modeling reaction required for intercellular transport, gene unknown

1706. acetaldehyde transport (y001633)
   acetaldehyde [extracellular] => acetaldehyde [cytoplasm]
   Note: Modeling reaction required for intercellular transport, gene unknown

1707. acetyl-CoA transport (y001637)
   acetyl-CoA [cytoplasm] => acetyl-CoA [nucleus]
   Note: Modeling reaction required for intercellular transport, gene unknown

1708. acetyl-CoA transport (reversible) (y001637_REV)
   acetyl-CoA [nucleus] => acetyl-CoA [cytoplasm]
   Note: Modeling reaction required for intercellular transport, gene unknown

1709. ceramide transport (y001676)
   ceramide-1 (C24) [Golgi] => ceramide-1 (C24) [endoplasmic reticulum]
   Note: Modeling reaction required for intercellular transport, gene unknown

1710. ceramide transport (reversible) (y001676_REV)
   ceramide-1 (C24) [endoplasmic reticulum] => ceramide-1 (C24) [Golgi]
   Note: Modeling reaction required for intercellular transport, gene unknown

1711. ceramide transport (y001677)
   ceramide-2 (C24) [Golgi] => ceramide-2 (C24) [endoplasmic reticulum]
   Note: Modeling reaction required for intercellular transport, gene unknown

1712. ceramide transport (reversible) (y001677_REV)
   ceramide-2 (C24) [endoplasmic reticulum] => ceramide-2 (C24) [Golgi]
   Note: Modeling reaction required for intercellular transport, gene unknown

1713. ceramide transport (y001679)
   ceramide-1 (C26) [Golgi] => ceramide-1 (C26) [endoplasmic reticulum]
   Note: Modeling reaction required for intercellular transport, gene unknown

1714. ceramide transport (reversible) (y001679_REV)
   ceramide-1 (C26) [endoplasmic reticulum] => ceramide-1 (C26) [Golgi]
   Note: Modeling reaction required for intercellular transport, gene unknown

1715. ceramide transport (y001680)
   ceramide-2 (C26) [Golgi] => ceramide-2 (C26) [endoplasmic reticulum]
   Note: Modeling reaction required for intercellular transport, gene unknown

1716. ceramide transport (reversible) (y001680_REV)
   ceramide-2 (C26) [endoplasmic reticulum] => ceramide-2 (C26) [Golgi]
   Note: Modeling reaction required for intercellular transport, gene unknown

1717. D-arabinose transport (y001707)
   D-arabinose [extracellular] => D-arabinose [cytoplasm]
   Note: Modeling reaction required for intercellular transport, gene unknown

1718. D-arabinose transport (reversible) (y001707_REV)
   D-arabinose [cytoplasm] => D-arabinose [extracellular]
   Note: Modeling reaction required for intercellular transport, gene unknown

1719. D-erythrose 4-phosphate transport (y001708)
   D-erythrose 4-phosphate [cytoplasm] => D-erythrose 4-phosphate [mitochondrion]
   Note: Modeling reaction required for intercellular transport, gene unknown

1720. D-erythrose 4-phosphate transport (reversible) (y001708_REV)
   D-erythrose 4-phosphate [mitochondrion] => D-erythrose 4-phosphate [cytoplasm]
   Note: Modeling reaction required for intercellular transport, gene unknown

1721. D-sorbitol transport (y001717)
   D-glucitol [extracellular] => D-glucitol [cytoplasm]
   Note: Modeling reaction required for intercellular transport, gene unknown

1722. D-sorbitol transport (reversible) (y001717_REV)
   D-glucitol [cytoplasm] => D-glucitol [extracellular]
   Note: Modeling reaction required for intercellular transport, gene unknown

1723. D-xylose transport (y001719)
   D-xylose [extracellular] => D-xylose [cytoplasm]
   Note: Modeling reaction required for intercellular transport, gene unknown

1724. D-xylose transport (reversible) (y001719_REV)
   D-xylose [cytoplasm] => D-xylose [extracellular]
   Note: Modeling reaction required for intercellular transport, gene unknown

1725. deamino-NAD+ diffusion (y001726)
   deamido-NAD(+) [cytoplasm] => deamido-NAD(+) [nucleus]
   Note: Modeling reaction required for intercellular transport, gene unknown

1726. deamino-NAD+ diffusion (reversible) (y001726_REV)
   deamido-NAD(+) [nucleus] => deamido-NAD(+) [cytoplasm]
   Note: Modeling reaction required for intercellular transport, gene unknown

1727. dGDP transport (y001737)
   dGDP [cytoplasm] => dGDP [nucleus]
   Note: Modeling reaction required for intercellular transport, gene unknown

1728. dGDP transport (reversible) (y001737_REV)
   dGDP [nucleus] => dGDP [cytoplasm]
   Note: Modeling reaction required for intercellular transport, gene unknown

1729. dihydrofolate transport (y001743)
   dihydrofolic acid [cytoplasm] => dihydrofolic acid [mitochondrion]
   Note: Modeling reaction required for intercellular transport, gene unknown

1730. dihydrofolate transport (reversible) (y001743_REV)
   dihydrofolic acid [mitochondrion] => dihydrofolic acid [cytoplasm]
   Note: Modeling reaction required for intercellular transport, gene unknown

1731. dihydropteroate transport (y001745)
   7,8-dihydropteroate [cytoplasm] => 7,8-dihydropteroate [mitochondrion]
   Note: Modeling reaction required for intercellular transport, gene unknown

1732. dihydropteroate transport (reversible) (y001745_REV)
   7,8-dihydropteroate [mitochondrion] => 7,8-dihydropteroate [cytoplasm]
   Note: Modeling reaction required for intercellular transport, gene unknown

1733. dihydroxyacetone phosphate transport (y001746)
   dihydroxyacetone phosphate [mitochondrion] => dihydroxyacetone phosphate [cytoplasm]
   Evidence: PMID 22672422
   Note: Modeling reaction required for intercellular transport, gene unknown

1734. dihydroxyacetone phosphate transport (reversible) (y001746_REV)
   dihydroxyacetone phosphate [cytoplasm] => dihydroxyacetone phosphate [mitochondrion]
   Evidence: PMID 22672422
   Note: Modeling reaction required for intercellular transport, gene unknown

1735. dihydroxyacetone phosphate transport, cytoplasm-ER membrane (y003535)
   dihydroxyacetone phosphate [cytoplasm] => dihydroxyacetone phosphate [endoplasmic reticulum membrane]
   Note: Modeling reaction required for intercellular transport, gene unknown

1736. dihydroxyacetone phosphate transport, cytoplasm-ER membrane (reversible) (y003535_REV)
   dihydroxyacetone phosphate [endoplasmic reticulum membrane] => dihydroxyacetone phosphate [cytoplasm]
   Note: Modeling reaction required for intercellular transport, gene unknown

1737. dihydroxyacetone phosphate transport, cytoplasm-lipid particle (y003582)
   dihydroxyacetone phosphate [cytoplasm] => dihydroxyacetone phosphate [lipid particle]
   Note: Modeling reaction required for intercellular transport, gene unknown

1738. dihydroxyacetone phosphate transport, cytoplasm-lipid particle (reversible) (y003582_REV)
   dihydroxyacetone phosphate [lipid particle] => dihydroxyacetone phosphate [cytoplasm]
   Note: Modeling reaction required for intercellular transport, gene unknown

1739. dolichol phosphate transport (y001748)
   dolichyl phosphate [cytoplasm] => dolichyl phosphate [endoplasmic reticulum]
   Note: Modeling reaction required for intercellular transport, gene unknown

1740. dolichol phosphate transport (reversible) (y001748_REV)
   dolichyl phosphate [endoplasmic reticulum] => dolichyl phosphate [cytoplasm]
   Note: Modeling reaction required for intercellular transport, gene unknown

1741. dUDP diffusion (y001751)
   dUDP [cytoplasm] => dUDP [nucleus]
   Note: Modeling reaction required for intercellular transport, gene unknown

1742. dUDP diffusion (reversible) (y001751_REV)
   dUDP [nucleus] => dUDP [cytoplasm]
   Note: Modeling reaction required for intercellular transport, gene unknown

1743. dUMP transport (y001752)
   dUMP [cytoplasm] => dUMP [nucleus]
   Note: Modeling reaction required for intercellular transport, gene unknown

1744. dUMP transport (reversible) (y001752_REV)
   dUMP [nucleus] => dUMP [cytoplasm]
   Note: Modeling reaction required for intercellular transport, gene unknown

1745. ergosta-5,6,22,24,(28)-tetraen-3beta-ol transport (y001754)
   ergosta-5,7,22,24(28)-tetraen-3beta-ol [cytoplasm] => ergosta-5,7,22,24(28)-tetraen-3beta-ol [endoplasmic reticulum]
   Note: Modeling reaction required for intercellular transport, gene unknown

1746. ergosta-5,6,22,24,(28)-tetraen-3beta-ol transport (reversible) (y001754_REV)
   ergosta-5,7,22,24(28)-tetraen-3beta-ol [endoplasmic reticulum] => ergosta-5,7,22,24(28)-tetraen-3beta-ol [cytoplasm]
   Note: Modeling reaction required for intercellular transport, gene unknown

1747. ergosta-5,7,22,24(28)-tetraen-3beta-ol transport (reversible) (y002139_REV)
   ergosta-5,7,22,24(28)-tetraen-3beta-ol [cytoplasm] => ergosta-5,7,22,24(28)-tetraen-3beta-ol [extracellular]
   Note: Modeling reaction required for intercellular transport, gene unknown

1748. ergosta-5,7,22,24(28)-tetraen-3beta-ol transport (y002139)
   ergosta-5,7,22,24(28)-tetraen-3beta-ol [extracellular] => ergosta-5,7,22,24(28)-tetraen-3beta-ol [cytoplasm]
   Note: Modeling reaction required for intercellular transport, gene unknown

1749. farnesyl diphosphate transport (y001766)
   farnesyl diphosphate [cytoplasm] => farnesyl diphosphate [mitochondrion]
   Note: Modeling reaction required for intercellular transport, gene unknown

1750. farnesyl diphosphate transport (reversible) (y001766_REV)
   farnesyl diphosphate [mitochondrion] => farnesyl diphosphate [cytoplasm]
   Note: Modeling reaction required for intercellular transport, gene unknown

1751. fatty acid transport (y001770)
   decanoate [cytoplasm] => decanoate [peroxisome]
   Note: Modeling reaction required for intercellular transport, gene unknown

1752. fatty acid transport (reversible) (y001770_REV)
   decanoate [peroxisome] => decanoate [cytoplasm]
   Note: Modeling reaction required for intercellular transport, gene unknown

1753. decanoate (n-C10:0) transport (reversible) (y002185_REV)
   decanoate [cytoplasm] => decanoate [extracellular]
   Note: Modeling reaction required for intercellular transport, gene unknown

1754. decanoate (n-C10:0) transport (y002185)
   decanoate [extracellular] => decanoate [cytoplasm]
   Note: Modeling reaction required for intercellular transport, gene unknown

1755. fatty acid transport (y001771)
   laurate [cytoplasm] => laurate [peroxisome]
   Note: Modeling reaction required for intercellular transport, gene unknown

1756. fatty acid transport (reversible) (y001771_REV)
   laurate [peroxisome] => laurate [cytoplasm]
   Note: Modeling reaction required for intercellular transport, gene unknown

1757. laurate (n-C12:0) transport (reversible) (y002186_REV)
   laurate [cytoplasm] => laurate [extracellular]
   Note: Modeling reaction required for intercellular transport, gene unknown

1758. laurate (n-C12:0) transport (y002186)
   laurate [extracellular] => laurate [cytoplasm]
   Note: Modeling reaction required for intercellular transport, gene unknown

1759. laurate transport, cytoplasm-ER membrane (y003508)
   laurate [cytoplasm] => laurate [endoplasmic reticulum membrane]
   Note: Modeling reaction required for intercellular transport, gene unknown

1760. laurate transport, cytoplasm-ER membrane (reversible) (y003508_REV)
   laurate [endoplasmic reticulum membrane] => laurate [cytoplasm]
   Note: Modeling reaction required for intercellular transport, gene unknown

1761. laurate transport, ER membrane-lipid particle (y003681)
   laurate [endoplasmic reticulum membrane] => laurate [lipid particle]
   Note: Modeling reaction required for intercellular transport, gene unknown

1762. laurate transport, ER membrane-lipid particle (reversible) (y003681_REV)
   laurate [lipid particle] => laurate [endoplasmic reticulum membrane]
   Note: Modeling reaction required for intercellular transport, gene unknown

1763. fatty acid transport (y001772)
   myristate [cytoplasm] => myristate [peroxisome]
   Note: Modeling reaction required for intercellular transport, gene unknown

1764. fatty acid transport (reversible) (y001772_REV)
   myristate [peroxisome] => myristate [cytoplasm]
   Note: Modeling reaction required for intercellular transport, gene unknown

1765. myristate (n-C14:0) transport (reversible) (y001777_REV)
   myristate [cytoplasm] => myristate [extracellular]
   Note: Modeling reaction required for intercellular transport, gene unknown

1766. myristate (n-C14:0) transport (y001777)
   myristate [extracellular] => myristate [cytoplasm]
   Note: Modeling reaction required for intercellular transport, gene unknown

1767. myristate transport, cytoplasm-ER membrane (y003509)
   myristate [cytoplasm] => myristate [endoplasmic reticulum membrane]
   Note: Modeling reaction required for intercellular transport, gene unknown

1768. myristate transport, cytoplasm-ER membrane (reversible) (y003509_REV)
   myristate [endoplasmic reticulum membrane] => myristate [cytoplasm]
   Note: Modeling reaction required for intercellular transport, gene unknown

1769. myristate transport, ER membrane-lipid particle (y003682)
   myristate [endoplasmic reticulum membrane] => myristate [lipid particle]
   Note: Modeling reaction required for intercellular transport, gene unknown

1770. myristate transport, ER membrane-lipid particle (reversible) (y003682_REV)
   myristate [lipid particle] => myristate [endoplasmic reticulum membrane]
   Note: Modeling reaction required for intercellular transport, gene unknown

1771. fatty acid transport (y001774)
   palmitate [cytoplasm] => palmitate [peroxisome]
   Note: Modeling reaction required for intercellular transport, gene unknown

1772. fatty acid transport (reversible) (y001774_REV)
   palmitate [peroxisome] => palmitate [cytoplasm]
   Note: Modeling reaction required for intercellular transport, gene unknown

1773. hexadecanoate (n-C16:0) transport (reversible) (y001835_REV)
   palmitate [cytoplasm] => palmitate [extracellular]
   Note: Modeling reaction required for intercellular transport, gene unknown

1774. hexadecanoate (n-C16:0) transport (y001835)
   palmitate [extracellular] => palmitate [cytoplasm]
   Note: Modeling reaction required for intercellular transport, gene unknown

1775. palmitate transport, cytoplasm-ER membrane (y003510)
   palmitate [cytoplasm] => palmitate [endoplasmic reticulum membrane]
   Note: Modeling reaction required for intercellular transport, gene unknown

1776. palmitate transport, cytoplasm-ER membrane (reversible) (y003510_REV)
   palmitate [endoplasmic reticulum membrane] => palmitate [cytoplasm]
   Note: Modeling reaction required for intercellular transport, gene unknown

1777. hexadecanoate (n-C16:0) transport, cytoplasm-lipid particle (y003571)
   palmitate [cytoplasm] => palmitate [lipid particle]
   Note: Modeling reaction required for intercellular transport, gene unknown

1778. hexadecanoate (n-C16:0) transport, cytoplasm-lipid particle (reversible) (y003571_REV)
   palmitate [lipid particle] => palmitate [cytoplasm]
   Note: Modeling reaction required for intercellular transport, gene unknown

1779. palmitate transport, cell envelope-cytoplasm (reversible) (y003608_REV)
   palmitate [cytoplasm] => palmitate [cell envelope]
   Note: Modeling reaction required for intercellular transport, gene unknown

1780. palmitate transport, cell envelope-cytoplasm (y003608)
   palmitate [cell envelope] => palmitate [cytoplasm]
   Note: Modeling reaction required for intercellular transport, gene unknown

1781. palmitate transport, mitochondrial membrane-cytoplasm (reversible) (y003678_REV)
   palmitate [cytoplasm] => palmitate [mitochondrial membrane]
   Note: Modeling reaction required for intercellular transport, gene unknown

1782. palmitate transport, mitochondrial membrane-cytoplasm (y003678)
   palmitate [mitochondrial membrane] => palmitate [cytoplasm]
   Note: Modeling reaction required for intercellular transport, gene unknown

1783. fatty acid transport (y001776)
   octanoate [cytoplasm] => octanoate [peroxisome]
   Note: Modeling reaction required for intercellular transport, gene unknown

1784. fatty acid transport (reversible) (y001776_REV)
   octanoate [peroxisome] => octanoate [cytoplasm]
   Note: Modeling reaction required for intercellular transport, gene unknown

1785. octanoate (n-C8:0) transport (reversible) (y002184_REV)
   octanoate [cytoplasm] => octanoate [extracellular]
   Note: Modeling reaction required for intercellular transport, gene unknown

1786. octanoate (n-C8:0) transport (y002184)
   octanoate [extracellular] => octanoate [cytoplasm]
   Note: Modeling reaction required for intercellular transport, gene unknown

1787. glucose transport, vacuolar (y001805)
   D-glucose [cytoplasm] => D-glucose [vacuole]
   Note: Modeling reaction required for intercellular transport, gene unknown

1788. glucose transport, vacuolar (reversible) (y001805_REV)
   D-glucose [vacuole] => D-glucose [cytoplasm]
   Note: Modeling reaction required for intercellular transport, gene unknown

1789. glycerol-3-phosphate shuttle (y001809)
   glycerol 3-phosphate [cytoplasm] => glycerol 3-phosphate [mitochondrion]
   Evidence: PMID 22672422
   Note: Modeling reaction required for intercellular transport, gene unknown

1790. glycerol-3-phosphate shuttle (reversible) (y001809_REV)
   glycerol 3-phosphate [mitochondrion] => glycerol 3-phosphate [cytoplasm]
   Evidence: PMID 22672422
   Note: Modeling reaction required for intercellular transport, gene unknown

1791. glycerol 3-phosphate transport, cytoplasm-ER membrane (y003534)
   glycerol 3-phosphate [cytoplasm] => glycerol 3-phosphate [endoplasmic reticulum membrane]
   Note: Modeling reaction required for intercellular transport, gene unknown

1792. glycerol 3-phosphate transport, cytoplasm-ER membrane (reversible) (y003534_REV)
   glycerol 3-phosphate [endoplasmic reticulum membrane] => glycerol 3-phosphate [cytoplasm]
   Note: Modeling reaction required for intercellular transport, gene unknown

1793. glycerol 3-phosphate transport, cytoplasm-lipid particle (y003581)
   glycerol 3-phosphate [cytoplasm] => glycerol 3-phosphate [lipid particle]
   Note: Modeling reaction required for intercellular transport, gene unknown

1794. glycerol 3-phosphate transport, cytoplasm-lipid particle (reversible) (y003581_REV)
   glycerol 3-phosphate [lipid particle] => glycerol 3-phosphate [cytoplasm]
   Note: Modeling reaction required for intercellular transport, gene unknown

1795. glycerol 3-phosphate transport, mitochondrion-mitochondrial membrane (y003958)
   glycerol 3-phosphate [mitochondrion] => glycerol 3-phosphate [mitochondrial membrane]
   Note: Modeling reaction required for intercellular transport, gene unknown

1796. glycerol 3-phosphate transport, mitochondrion-mitochondrial membrane (reversible) (y003958_REV)
   glycerol 3-phosphate [mitochondrial membrane] => glycerol 3-phosphate [mitochondrion]
   Note: Modeling reaction required for intercellular transport, gene unknown

1797. glycoaldehyde transport (y001812)
   glycolaldehyde [cytoplasm] => glycolaldehyde [mitochondrion]
   Note: Modeling reaction required for intercellular transport, gene unknown

1798. glycoaldehyde transport (reversible) (y001812_REV)
   glycolaldehyde [mitochondrion] => glycolaldehyde [cytoplasm]
   Note: Modeling reaction required for intercellular transport, gene unknown

1799. glycoaldehyde transport (reversible) (y001813_REV)
   glycolaldehyde [cytoplasm] => glycolaldehyde [extracellular]
   Note: Modeling reaction required for intercellular transport, gene unknown

1800. glycoaldehyde transport (y001813)
   glycolaldehyde [extracellular] => glycolaldehyde [cytoplasm]
   Note: Modeling reaction required for intercellular transport, gene unknown

1801. glyoxylate transport (y001816)
   glyoxylate [cytoplasm] => glyoxylate [extracellular]
   Note: Modeling reaction required for intercellular transport, gene unknown

1802. glyoxylate transport (reversible) (y001816_REV)
   glyoxylate [extracellular] => glyoxylate [cytoplasm]
   Note: Modeling reaction required for intercellular transport, gene unknown

1803. glyoxylate transport (y001817)
   glyoxylate [cytoplasm] => glyoxylate [peroxisome]
   Note: Modeling reaction required for intercellular transport, gene unknown

1804. glyoxylate transport (reversible) (y001817_REV)
   glyoxylate [peroxisome] => glyoxylate [cytoplasm]
   Note: Modeling reaction required for intercellular transport, gene unknown

1805. hydroxymethylglutaryl-CoA transport (y001840)
   3-hydroxy-3-methylglutaryl-CoA [cytoplasm] => 3-hydroxy-3-methylglutaryl-CoA [mitochondrion]
   Note: Modeling reaction required for intercellular transport, gene unknown

1806. hydroxymethylglutaryl-CoA transport (reversible) (y001840_REV)
   3-hydroxy-3-methylglutaryl-CoA [mitochondrion] => 3-hydroxy-3-methylglutaryl-CoA [cytoplasm]
   Note: Modeling reaction required for intercellular transport, gene unknown

1807. hypoxanthine transport (y001842)
   hypoxanthine [extracellular] => hypoxanthine [cytoplasm]
   Note: Modeling reaction required for intercellular transport, gene unknown

1808. hypoxanthine transport (reversible) (y001842_REV)
   hypoxanthine [cytoplasm] => hypoxanthine [extracellular]
   Note: Modeling reaction required for intercellular transport, gene unknown

1809. indole-3-acetaldehyde transport (y001844)
   indol-3-ylacetaldehyde [cytoplasm] => indol-3-ylacetaldehyde [mitochondrion]
   Note: Modeling reaction required for intercellular transport, gene unknown

1810. indole-3-acetaldehyde transport (reversible) (y001844_REV)
   indol-3-ylacetaldehyde [mitochondrion] => indol-3-ylacetaldehyde [cytoplasm]
   Note: Modeling reaction required for intercellular transport, gene unknown

1811. indole-3-acetaldehyde transport (y001845)
   indol-3-ylacetaldehyde [cytoplasm] => indol-3-ylacetaldehyde [extracellular]
   Note: Modeling reaction required for intercellular transport, gene unknown

1812. indole-3-acetaldehyde transport (reversible) (y001845_REV)
   indol-3-ylacetaldehyde [extracellular] => indol-3-ylacetaldehyde [cytoplasm]
   Note: Modeling reaction required for intercellular transport, gene unknown

1813. indole-3-acetate transport (y001846)
   indole-3-acetate [cytoplasm] => indole-3-acetate [mitochondrion]
   Note: Modeling reaction required for intercellular transport, gene unknown

1814. indole-3-acetate transport (reversible) (y001846_REV)
   indole-3-acetate [mitochondrion] => indole-3-acetate [cytoplasm]
   Note: Modeling reaction required for intercellular transport, gene unknown

1815. IPC transport (y001851)
   inositol-P-ceramide A (C24) [Golgi] => inositol-P-ceramide A (C24) [endoplasmic reticulum]
   Note: Modeling reaction required for intercellular transport, gene unknown

1816. IPC transport (reversible) (y001851_REV)
   inositol-P-ceramide A (C24) [endoplasmic reticulum] => inositol-P-ceramide A (C24) [Golgi]
   Note: Modeling reaction required for intercellular transport, gene unknown

1817. IPC transport (y001852)
   inositol-P-ceramide B (C24) [Golgi] => inositol-P-ceramide B (C24) [endoplasmic reticulum]
   Note: Modeling reaction required for intercellular transport, gene unknown

1818. IPC transport (reversible) (y001852_REV)
   inositol-P-ceramide B (C24) [endoplasmic reticulum] => inositol-P-ceramide B (C24) [Golgi]
   Note: Modeling reaction required for intercellular transport, gene unknown

1819. IPC transport (y001853)
   inositol-P-ceramide B' (C24) [Golgi] => inositol-P-ceramide B' (C24) [endoplasmic reticulum]
   Note: Modeling reaction required for intercellular transport, gene unknown

1820. IPC transport (reversible) (y001853_REV)
   inositol-P-ceramide B' (C24) [endoplasmic reticulum] => inositol-P-ceramide B' (C24) [Golgi]
   Note: Modeling reaction required for intercellular transport, gene unknown

1821. IPC transport (y001854)
   inositol-P-ceramide C (C24) [Golgi] => inositol-P-ceramide C (C24) [endoplasmic reticulum]
   Note: Modeling reaction required for intercellular transport, gene unknown

1822. IPC transport (reversible) (y001854_REV)
   inositol-P-ceramide C (C24) [endoplasmic reticulum] => inositol-P-ceramide C (C24) [Golgi]
   Note: Modeling reaction required for intercellular transport, gene unknown

1823. IPC transport (y001855)
   inositol-P-ceramide D (C24) [Golgi] => inositol-P-ceramide D (C24) [endoplasmic reticulum]
   Note: Modeling reaction required for intercellular transport, gene unknown

1824. IPC transport (reversible) (y001855_REV)
   inositol-P-ceramide D (C24) [endoplasmic reticulum] => inositol-P-ceramide D (C24) [Golgi]
   Note: Modeling reaction required for intercellular transport, gene unknown

1825. IPC transport (y001856)
   inositol-P-ceramide A (C26) [Golgi] => inositol-P-ceramide A (C26) [endoplasmic reticulum]
   Note: Modeling reaction required for intercellular transport, gene unknown

1826. IPC transport (reversible) (y001856_REV)
   inositol-P-ceramide A (C26) [endoplasmic reticulum] => inositol-P-ceramide A (C26) [Golgi]
   Note: Modeling reaction required for intercellular transport, gene unknown

1827. IPC transport (y001857)
   inositol-P-ceramide B (C26) [Golgi] => inositol-P-ceramide B (C26) [endoplasmic reticulum]
   Note: Modeling reaction required for intercellular transport, gene unknown

1828. IPC transport (reversible) (y001857_REV)
   inositol-P-ceramide B (C26) [endoplasmic reticulum] => inositol-P-ceramide B (C26) [Golgi]
   Note: Modeling reaction required for intercellular transport, gene unknown

1829. IPC transport (y001858)
   inositol-P-ceramide B' (C26) [Golgi] => inositol-P-ceramide B' (C26) [endoplasmic reticulum]
   Note: Modeling reaction required for intercellular transport, gene unknown

1830. IPC transport (reversible) (y001858_REV)
   inositol-P-ceramide B' (C26) [endoplasmic reticulum] => inositol-P-ceramide B' (C26) [Golgi]
   Note: Modeling reaction required for intercellular transport, gene unknown

1831. IPC transport (y001859)
   inositol-P-ceramide C (C26) [Golgi] => inositol-P-ceramide C (C26) [endoplasmic reticulum]
   Note: Modeling reaction required for intercellular transport, gene unknown

1832. IPC transport (reversible) (y001859_REV)
   inositol-P-ceramide C (C26) [endoplasmic reticulum] => inositol-P-ceramide C (C26) [Golgi]
   Note: Modeling reaction required for intercellular transport, gene unknown

1833. IPC transport (y001860)
   inositol-P-ceramide D (C26) [Golgi] => inositol-P-ceramide D (C26) [endoplasmic reticulum]
   Note: Modeling reaction required for intercellular transport, gene unknown

1834. IPC transport (reversible) (y001860_REV)
   inositol-P-ceramide D (C26) [endoplasmic reticulum] => inositol-P-ceramide D (C26) [Golgi]
   Note: Modeling reaction required for intercellular transport, gene unknown

1835. L-arabinitol transport (y001876)
   L-arabinitol [extracellular] => L-arabinitol [cytoplasm]
   Note: Modeling reaction required for intercellular transport, gene unknown

1836. L-arabinitol transport (reversible) (y001876_REV)
   L-arabinitol [cytoplasm] => L-arabinitol [extracellular]
   Note: Modeling reaction required for intercellular transport, gene unknown

1837. L-arabinoase transport (y001877)
   L-arabinose [extracellular] => L-arabinose [cytoplasm]
   Note: Modeling reaction required for intercellular transport, gene unknown

1838. L-arabinoase transport (reversible) (y001877_REV)
   L-arabinose [cytoplasm] => L-arabinose [extracellular]
   Note: Modeling reaction required for intercellular transport, gene unknown

1839. L-erythro-4-hydroxyglutamate transport (y001884)
   erythro-4-hydroxy-L-glutamic acid [cytoplasm] => erythro-4-hydroxy-L-glutamic acid [mitochondrion]
   Note: Modeling reaction required for intercellular transport, gene unknown

1840. L-erythro-4-hydroxyglutamate transport (reversible) (y001884_REV)
   erythro-4-hydroxy-L-glutamic acid [mitochondrion] => erythro-4-hydroxy-L-glutamic acid [cytoplasm]
   Note: Modeling reaction required for intercellular transport, gene unknown

1841. L-erythro-4-hydroxyglutamate transport (y001885)
   erythro-4-hydroxy-L-glutamic acid [cytoplasm] => erythro-4-hydroxy-L-glutamic acid [peroxisome]
   Note: Modeling reaction required for intercellular transport, gene unknown

1842. L-erythro-4-hydroxyglutamate transport (reversible) (y001885_REV)
   erythro-4-hydroxy-L-glutamic acid [peroxisome] => erythro-4-hydroxy-L-glutamic acid [cytoplasm]
   Note: Modeling reaction required for intercellular transport, gene unknown

1843. L-homoserine transport (y001895)
   L-homoserine [extracellular] => L-homoserine [cytoplasm]
   Note: Modeling reaction required for intercellular transport, gene unknown

1844. L-homoserine transport (reversible) (y001895_REV)
   L-homoserine [cytoplasm] => L-homoserine [extracellular]
   Note: Modeling reaction required for intercellular transport, gene unknown

1845. L-sorbitol transport (y001908)
   L-glucitol [extracellular] => L-glucitol [cytoplasm]
   Note: Modeling reaction required for intercellular transport, gene unknown

1846. L-sorbitol transport (reversible) (y001908_REV)
   L-glucitol [cytoplasm] => L-glucitol [extracellular]
   Note: Modeling reaction required for intercellular transport, gene unknown

1847. L-sorbose transport (y001910)
   L-sorbose [extracellular] => L-sorbose [cytoplasm]
   Note: Modeling reaction required for intercellular transport, gene unknown

1848. L-sorbose transport (reversible) (y001910_REV)
   L-sorbose [cytoplasm] => L-sorbose [extracellular]
   Note: Modeling reaction required for intercellular transport, gene unknown

1849. M(IP)2C transport (y001920)
   inositol phosphomannosylinositol phosphoceramide A (C24) [Golgi] => inositol phosphomannosylinositol phosphoceramide A (C24) [endoplasmic reticulum]
   Note: Modeling reaction required for intercellular transport, gene unknown

1850. M(IP)2C transport (reversible) (y001920_REV)
   inositol phosphomannosylinositol phosphoceramide A (C24) [endoplasmic reticulum] => inositol phosphomannosylinositol phosphoceramide A (C24) [Golgi]
   Note: Modeling reaction required for intercellular transport, gene unknown

1851. M(IP)2C transport (y001921)
   inositol phosphomannosylinositol phosphoceramide B (C24) [Golgi] => inositol phosphomannosylinositol phosphoceramide B (C24) [endoplasmic reticulum]
   Note: Modeling reaction required for intercellular transport, gene unknown

1852. M(IP)2C transport (reversible) (y001921_REV)
   inositol phosphomannosylinositol phosphoceramide B (C24) [endoplasmic reticulum] => inositol phosphomannosylinositol phosphoceramide B (C24) [Golgi]
   Note: Modeling reaction required for intercellular transport, gene unknown

1853. M(IP)2C transport (y001922)
   inositol phosphomannosylinositol phosphoceramide B' (C24) [Golgi] => inositol phosphomannosylinositol phosphoceramide B' (C24) [endoplasmic reticulum]
   Note: Modeling reaction required for intercellular transport, gene unknown

1854. M(IP)2C transport (reversible) (y001922_REV)
   inositol phosphomannosylinositol phosphoceramide B' (C24) [endoplasmic reticulum] => inositol phosphomannosylinositol phosphoceramide B' (C24) [Golgi]
   Note: Modeling reaction required for intercellular transport, gene unknown